Pathway: Phenylalanine metabolism - Sphingobium sp. WTD-1
KEGG pathway spwt00360
Organism: Sphingobium sp. WTD-1 (Prokaryotes > Bacteria > Alphaproteobacteria > Sphingobium)
The steps and any description are KEGG's general ones. This genome's genes are matched to them by orthology.
Only part of this genome's gene assignments is listed here.
Class: Metabolism > Amino acid metabolism

## Reactions
- 2-Hydroxy-2,4-pentadienoate => 4-Hydroxy-2-oxopentanoate. 2-Hydroxy-2,4-pentadienoate + H2O <=> 4-Hydroxy-2-oxopentanoate (R02601, EC 4.2.1.80). Catalysed by 2-keto-4-pentenoate hydratase: N6H05_19075.
- 2-(1,2-Epoxy-1,2-dihydrophenyl)acetyl-CoA <=> 2-Oxepin-2(3H)-ylideneacetyl-CoA (R09837, EC 5.3.3.18). Catalysed by 2-(1,2-epoxy-1,2-dihydrophenyl)acetyl-CoA isomerase: N6H05_05185.
- 3-Oxo-5,6-dehydrosuberyl-CoA => 5-Carboxy-2-pentenoyl-CoA. 3-Oxo-5,6-dehydrosuberyl-CoA + CoA <=> 5-Carboxy-2-pentenoyl-CoA + Acetyl-CoA (R09839, EC 2.3.1.223). Catalysed by 2-(1,2-epoxy-1,2-dihydrophenyl)acetyl-CoA isomerase: N6H05_05185.
- 5-Carboxy-2-pentenoyl-CoA => (3S)-3-Hydroxyadipyl-CoA. 5-Carboxy-2-pentenoyl-CoA + H2O <=> (3S)-3-Hydroxyadipyl-CoA (R06942, EC 4.2.1.17). Catalysed by enoyl-CoA hydratase: N6H05_05425, N6H05_18345, N6H05_20030.
- Phenylpyruvate <=> L-Phenylalanine. L-Phenylalanine + 2-Oxoglutarate <=> Phenylpyruvate + L-Glutamate (R00694, EC 2.6.1.1, 2.6.1.57, 2.6.1.9). Catalysed by aspartate aminotransferase: N6H05_24650; histidinol-phosphate aminotransferase: hisC (N6H05_06400), N6H05_11435, N6H05_11795, N6H05_11800, N6H05_22320; aromatic-amino-acid transaminase: N6H05_03310.
- L-Phenylalanine => 2-Phenylacetamide. L-Phenylalanine + Oxygen <=> 2-Phenylacetamide + CO2 (R00698, EC 1.11.1.21). Catalysed by catalase-peroxidase: katG (N6H05_24710).
- L-Phenylalanine => L-Tyrosine. Tetrahydrobiopterin + L-Phenylalanine + Oxygen <=> Dihydrobiopterin + L-Tyrosine + H2O (R01795, EC 1.14.16.1). Catalysed by phenylalanine-4-hydroxylase: phhA (N6H05_03305).
